Anthocyanin biosynthesis in Ligilactobacillus aviarius
Subsystem of Lactobacillus aviarius strain UMNLAv11 (Tjmoutinho/Lactobacillus), a genome-scale metabolic model of Ligilactobacillus aviarius. It holds 6 reactions and 1 gene.
The model file names no subsystems; reactions are grouped by the subsystem or pathway that their identifiers have in BiGG, VMH, KEGG or MetaCyc, so a group may be only a fragment of its pathway.

reaction | equation | compartment | EC | gene rule | PMID
rxn07670_c: hydroxycinnamoyl-CoA:anthocyanidin 3,5-diglucoside 5-O-glucoside-6'''-O-hydroxycinnamoyltransferase | 4-Coumaroyl-CoA + Pelargonin <=> CoA + Pelargonidin 3-O-beta-D-glucoside 5-O-(6-coumaroyl-beta-D-glucoside) | cytosol | 2.3.1.153 | 1606__SBML_DOT;SBML_DOT__peg_._109 | -
rxn07721_c: hydroxycinnamoyl-CoA:anthocyanidin 3,5-diglucoside 5-O-glucoside-6'''-O-hydroxycinnamoyltransferase | Caffeoyl-CoA + Cyanin <=> CoA + Cyanidin 3-glucoside 5-caffeoylglucoside | cytosol | 2.3.1.153 | 1606__SBML_DOT;SBML_DOT__peg_._109 | -
rxn07734_c: hydroxycinnamoyl-CoA:anthocyanidin 3,5-diglucoside 5-O-glucoside-6'''-O-hydroxycinnamoyltransferase | Caffeoyl-CoA + Delphin <=> CoA + Delphinidin 3-glucoside 5-caffoyl-glucoside | cytosol | 2.3.1.153 | 1606__SBML_DOT;SBML_DOT__peg_._109 | -
rxn07673_c: hydroxycinnamoyl-CoA:anthocyanidin 3,5-diglucoside 5-O-glucoside-6'''-O-hydroxycinnamoyltransferase | 4-Coumaroyl-CoA + Delphin <=> CoA + Delphinidin 3-O-beta-D-glucoside 5-O-(6-coumaroyl-beta-D-glucoside) | cytosol | 2.3.1.153 | 1606__SBML_DOT;SBML_DOT__peg_._109 | -
rxn07720_c: hydroxycinnamoyl-CoA:anthocyanidin 3,5-diglucoside 5-O-glucoside-6'''-O-hydroxycinnamoyltransferase | Caffeoyl-CoA + Pelargonin <=> CoA + Pelargonidin 3-glucoside 5-caffeoylglucoside | cytosol | 2.3.1.153 | 1606__SBML_DOT;SBML_DOT__peg_._109 | -
rxn07672_c: hydroxycinnamoyl-CoA:anthocyanidin 3,5-diglucoside 5-O-glucoside-6'''-O-hydroxycinnamoyltransferase | 4-Coumaroyl-CoA + Cyanin <=> CoA + Cyanidin 3-O-beta-D-glucoside 5-O-(6-coumaroyl-beta-D-glucoside) | cytosol | 2.3.1.153 | 1606__SBML_DOT;SBML_DOT__peg_._109 | -